iPae_1146_medium (maxm4/paSAmcs): Reactions with no subsystem
Organism: Pseudomonas aeruginosa PAO1
17 reactions and 38 genes.

- FAD + Butyryl-CoA + NAD + H2O ⇌ FADH2 + NADH + H+ + Acetoacetyl-CoA in the cytoplasm. fatty acid oxidation (Butanoyl-CoA ), no gene assigned.
- H+ + CoA + ATP + Succinylbenzoate → PPi + AMP + Succinylbenzoyl-CoA in the cytoplasm. o-succinylbenzoate-CoA ligase (EC 6.2.1.26), encoded by PA1617 or PA3924 or PA1215 or PA3860 or PA2557 or PA4198 or fadD1 [PA3299] or fadD2 [PA3300].
- H+ + Malonate → CO2 + Acetate in the cytoplasm. malonate decarboxylase, encoded by mdcA [PA0208] and mdcC [PA0210] and mdcD [PA0211] and mdcE [PA0212].
- H2O + O2 + Sarcosine → H2O2 + Glyoxalate + Methanamine in the cytoplasm. glycine oxidase, sarcosine (EC 1.4.3.19), encoded by PA1028 or PA1489 or PA1918 or dauA [PA3863] or PA4548 or PA1565 or PA3424 or PA5145 or PA2776 or PA0534 or PA1267 or PA1567 or PA3456 or PA5309 or hcnC [PA2195].
- (S)-3-Hydroxyacyl-CoA ⇌ H2O + trans-2-Enoyl-CoA in the cytoplasm. Enoyl-CoA hydratase, encoded by faoA [PA3014] or PA1737.
- 2 H2O2 → 2 H2O + O2 in the cytoplasm. catalase (EC 1.11.1.6), encoded by katA [PA4236] or katB [PA4613] or katE [PA2147].
- 2 O2- → O2 + H2O2 in the cytoplasm. superoxide dismutase (EC 1.15.1.1), encoded by sodB [PA4366] or sodM [PA4468].
- 0.5 H2 + Carboxyphosphonoenolpyruvate ⇌ CO2 + (Hydroxyphosphinyl)pyruvate in the cytoplasm. carboxyphosphonoenolpyruvate phosphonomutase (EC 2.7.8.23), encoded by prpB [PA0796].
- Arsenate + glutaredoxin (reduced) ⇌ Arsenite + Glutaredoxin disulfide in the cytoplasm. arsenate reductase (EC 1.20.4.1), encoded by PA0950.
- H+ + S-Adenosyl-L-methionine + 2dmmq7 → S-Adenosyl-homocysteine + Menaquinol 7 in the cytoplasm. S-adenosylmethione:2-demethylmenaquinone methyltransferase, encoded by PA1772.
- H2O + N-Acetylmuramoyl-Ala ⇌ L-Alanine + N-Acetyl-D-muramoate in the cytoplasm. N-acetylmuramoyl-L-alanine amidase (EC 3.5.1.28), encoded by amiB [PA4947].
- 2 H+ + Carbamate → CO2 + NH3 in the cytoplasm. carbamate hydro-lyase (EC 4.2.1.104), spontaneous (no gene).
- 2 H2O + Piperideine ⇌ delta-aminovalerate in the cytoplasm. delta-aminovalerate synthesis, no gene assigned.
- L-Glutamate5-semialdehyde → H+ + H2O + 1-Pyrroline-5-carboxylate in the cytoplasm. L-glutamate 5-semialdehyde dehydratase (spontaneous), no gene assigned.
- H+ + NH4OH → H2O + NH3 in the cytoplasm. NH4OH dissociation, no gene assigned.
- H2O + beta-hydroxydecanoyl-beta-hydroxydecanoyl-S-CoA ⇌ CoA + 3-hydroxydecanoyl-3-hydroxydecanoate in the cytoplasm. unknown enzyme, no gene assigned.
- H2O + ATP → H+ + Phosphate + ADP in the cytoplasm. ATP maintenance requirement (EC 3.6.1.15, 3.6.1.3, 3.6.1.5), no gene assigned.

Genes: PA1617, PA3924, PA1215, PA3860, PA2557, PA4198, fadD1, fadD2, mdcA, mdcC, mdcD, mdcE, PA1028, PA1489, PA1918, dauA, PA4548, PA1565, PA3424, PA5145, PA2776, PA0534, PA1267, PA1567, PA3456, PA5309, hcnC, faoA, PA1737, katA, katB, katE, sodB, sodM, prpB, PA0950, PA1772, amiB